Pathway: Amino sugar and nucleotide sugar metabolism - Streptomyces sp. S1D4-11
KEGG pathway stsd00520
Organism: Streptomyces sp. S1D4-11 (Prokaryotes > Bacteria > Actinomycetota > Streptomyces)
The steps and any description are KEGG's general ones. This genome's genes are matched to them by orthology.
Class: Metabolism > Glycan biosynthesis and metabolism

UDP-MurNAc biosynthesis, Fru-6P => UDP-MurNAc (module M00995, complete in this genome)
1) D-Fructose 6-phosphate => D-Glucosamine 6-phosphate. L-Glutamine + D-Fructose 6-phosphate <=> L-Glutamate + D-Glucosamine 6-phosphate (R00768, EC 2.6.1.16). Catalysed by glutamine---fructose-6-phosphate transaminase (isomerizing): glmS (HEP87_21255), glmS (HEP87_31870), HEP87_34750.
2) D-Glucosamine 6-phosphate <=> alpha-D-Glucosamine 1-phosphate. alpha-D-Glucosamine 1-phosphate <=> D-Glucosamine 6-phosphate (R02060, EC 5.4.2.10). Catalysed by phosphoglucosamine mutase: glmM (HEP87_31855).
3) alpha-D-Glucosamine 1-phosphate => N-Acetyl-alpha-D-glucosamine 1-phosphate. Acetyl-CoA + alpha-D-Glucosamine 1-phosphate <=> CoA + N-Acetyl-alpha-D-glucosamine 1-phosphate (R05332, EC 2.3.1.157). Catalysed by bifunctional UDP-N-acetylglucosamine pyrophosphorylase / glucosamine-1-phosphate N-acetyltransferase: glmU (HEP87_23265).
4) N-Acetyl-alpha-D-glucosamine 1-phosphate => UDP-N-acetyl-alpha-D-glucosamine. UTP + N-Acetyl-alpha-D-glucosamine 1-phosphate <=> Diphosphate + UDP-N-acetyl-alpha-D-glucosamine (R00416, EC 2.7.7.23). Catalysed by bifunctional UDP-N-acetylglucosamine pyrophosphorylase / glucosamine-1-phosphate N-acetyltransferase: glmU.
5) UDP-N-acetyl-alpha-D-glucosamine => UDP-N-acetyl-3-(1-carboxyvinyl)-D-glucosamine. Phosphoenolpyruvate + UDP-N-acetyl-alpha-D-glucosamine <=> UDP-N-acetyl-3-(1-carboxyvinyl)-D-glucosamine + Orthophosphate (R00660, EC 2.5.1.7). Catalysed by UDP-N-acetylglucosamine 1-carboxyvinyltransferase: murA (HEP87_22125), HEP87_38815.
6) UDP-N-acetyl-3-(1-carboxyvinyl)-D-glucosamine => UDP-N-acetylmuramate. UDP-N-acetylmuramate + NAD+ <=> UDP-N-acetyl-3-(1-carboxyvinyl)-D-glucosamine + NADH + H+ (R03191, EC 1.3.1.98). Catalysed by UDP-N-acetylmuramate dehydrogenase: HEP87_31390. Alternatively: UDP-N-acetylmuramate + NADP+ <=> UDP-N-acetyl-3-(1-carboxyvinyl)-D-glucosamine + NADPH + H+ (R03192, EC 1.3.1.98). Catalysed by UDP-N-acetylmuramate dehydrogenase: HEP87_31390.

UDP-Glc biosynthesis, Glc => UDP-Glc (module M00549, complete in this genome)
1) alpha-D-Glucose => alpha-D-Glucose 6-phosphate. ATP + alpha-D-Glucose <=> ADP + alpha-D-Glucose 6-phosphate (R01786, EC 2.7.1.2). Catalysed by glucokinase: HEP87_25250, HEP87_40790. Alternatively: Polyphosphate + alpha-D-Glucose <=> Polyphosphate + alpha-D-Glucose 6-phosphate (R02189, EC 2.7.1.63). Catalysed by polyphosphate glucokinase: ppgK (HEP87_33885).
2) alpha-D-Glucose 6-phosphate <=> D-Glucose 1-phosphate. D-Glucose 1-phosphate <=> alpha-D-Glucose 6-phosphate (R00959, EC 5.4.2.2). Catalysed by phosphoglucomutase: pgm (HEP87_50645).
3) D-Glucose 1-phosphate <=> UDP-glucose. UTP + D-Glucose 1-phosphate <=> Diphosphate + UDP-glucose (R00289, EC 2.7.7.9). Catalysed by UTP--glucose-1-phosphate uridylyltransferase: galU (HEP87_23620).

GDP-Man biosynthesis, Fru-6P => GDP-Man (module M01000, complete in this genome)
1) D-Fructose 6-phosphate <=> D-Mannose 6-phosphate. D-Mannose 6-phosphate <=> D-Fructose 6-phosphate (R00772, EC 5.3.1.8). Catalysed by mannose-6-phosphate isomerase: manA (HEP87_22605).
2) D-Mannose 6-phosphate <=> D-Mannose 1-phosphate (R01818, EC 5.4.2.8). Catalysed by phosphomannomutase: HEP87_22620; mannose-1-phosphate guanylyltransferase / phosphomannomutase: HEP87_11915.
3) D-Mannose 1-phosphate <=> GDP-mannose. GTP + D-Mannose 1-phosphate <=> Diphosphate + GDP-mannose (R00885, EC 2.7.7.13). Catalysed by mannose-1-phosphate guanylyltransferase: HEP87_22675; mannose-1-phosphate guanylyltransferase / phosphomannomutase: HEP87_11915.

UDP-Gal biosynthesis, Gal => UDP-Gal (module M00554, complete in this genome)
1) alpha-D-Galactose => alpha-D-Galactose 1-phosphate. ATP + alpha-D-Galactose <=> ADP + alpha-D-Galactose 1-phosphate (R01092, EC 2.7.1.6). Catalysed by galactokinase: galK (HEP87_23330).
2) alpha-D-Galactose 1-phosphate <=> UDP-alpha-D-galactose. UDP-glucose + alpha-D-Galactose 1-phosphate <=> D-Glucose 1-phosphate + UDP-alpha-D-galactose (R00955, EC 2.7.7.12). Catalysed by UDPglucose--hexose-1-phosphate uridylyltransferase: galT (HEP87_23340).

Further reactions
- 1,6-Anhydro-N-acetyl-beta-muramate => N-Acetylmuramic acid 6-phosphate. ATP + 1,6-Anhydro-N-acetyl-beta-muramate + H2O <=> ADP + N-Acetylmuramic acid 6-phosphate (R12755, EC 2.7.1.170). Catalysed by anhydro-N-acetylmuramic acid kinase: HEP87_44535.
- UDP-glucose => UDP-glucuronate. UDP-glucose + H2O + 2 NAD+ <=> UDP-glucuronate + 2 NADH + 2 H+ (R00286, EC 1.1.1.22). Catalysed by UDPglucose 6-dehydrogenase: HEP87_22735, HEP87_31830.
- UDP-glucose <=> UDP-alpha-D-galactose (R00291, EC 5.1.3.2). Catalysed by UDP-glucose 4-epimerase: galE (HEP87_22400), galE (HEP87_23335), HEP87_30440, galE (HEP87_44850).
- UDP-N-acetyl-alpha-D-glucosamine <=> UDP-N-acetyl-D-mannosamine (R00420, EC 5.1.3.14). Catalysed by UDP-N-acetylglucosamine 2-epimerase (non-hydrolysing): wecB (HEP87_20640).
- Chitin => N-Acetyl-D-glucosamine. Chitin + H2O <=> N-Acetyl-D-glucosamine + Chitin (R01206, EC 3.2.1.14). Catalysed by chitinase: HEP87_12195.
- N-Acetyl-D-glucosamine 6-phosphate => D-Glucosamine 6-phosphate. N-Acetyl-D-glucosamine 6-phosphate + H2O <=> D-Glucosamine 6-phosphate + Acetate (R02059, EC 3.5.1.25). Catalysed by N-acetylglucosamine-6-phosphate deacetylase: nagA (HEP87_25255).
- N-Acetyl-D-glucosamine => N-Acetyl-D-glucosamine 6-phosphate. Protein N(pi)-phospho-L-histidine + N-Acetyl-D-glucosamine <=> Protein histidine + N-Acetyl-D-glucosamine 6-phosphate (R05199, EC 2.7.1.193). Catalysed by sugar PTS system EIIA component: HEP87_11940; N-acetylglucosamine PTS system EIICBA or EIICB component: HEP87_21875, HEP87_21880.
- Chitosan => D-Glucosaminide. Chitosan + H2O <=> D-Glucosaminide + Chitosan (R02833, EC 3.2.1.132). Catalysed by chitosanase: HEP87_16130.
- Chitin => Chitobiose. Chitin + H2O <=> Chitobiose + Chitin (R02334, EC 3.2.1.14). Catalysed by chitinase: HEP87_12195.
- Chitobiose => N-Acetyl-D-glucosamine. Chitobiose + H2O <=> 2 N-Acetyl-D-glucosamine (R00022, EC 3.2.1.52). Catalysed by beta-N-acetylhexosaminidase: HEP87_21015, HEP87_31325; hexosaminidase: HEP87_21235, HEP87_22095, HEP87_45760.
- N-Acetylmuramic acid 6-phosphate <=> N-Acetyl-D-glucosamine 6-phosphate. (R)-Lactate + N-Acetyl-D-glucosamine 6-phosphate <=> N-Acetylmuramic acid 6-phosphate + H2O (R08555, EC 4.2.1.126). Catalysed by N-acetylmuramic acid 6-phosphate etherase: murQ (HEP87_25125).
- N-Acetylmuramate => N-Acetylmuramic acid 6-phosphate. N-Acetylmuramate + Protein N(pi)-phospho-L-histidine <=> N-Acetylmuramic acid 6-phosphate + Protein histidine (R08559, EC 2.7.1.192). Catalysed by sugar PTS system EIIA component: HEP87_11940.
- alpha-D-Glucose 6-phosphate <=> beta-D-Fructose 6-phosphate (R02740, EC 5.3.1.9). Catalysed by glucose-6-phosphate isomerase: pgi (HEP87_15525), pgi (HEP87_44145).
- alpha-D-Glucose 6-phosphate <=> D-Fructose 6-phosphate (R13199, EC 5.3.1.9). Catalysed by glucose-6-phosphate isomerase: pgi.
- D-Glucose 1-phosphate <=> ADP-glucose. ATP + D-Glucose 1-phosphate <=> Diphosphate + ADP-glucose (R00948, EC 2.7.7.27). Catalysed by glucose-1-phosphate adenylyltransferase: glgC (HEP87_45700).
- D-Glucose 1-phosphate <=> CDP-glucose. CTP + D-Glucose 1-phosphate <=> Diphosphate + CDP-glucose (R00956, EC 2.7.7.33). Catalysed by glucose-1-phosphate cytidylyltransferase: HEP87_38585.
- D-Glucose 1-phosphate => dTDP-glucose. dTTP + D-Glucose 1-phosphate <=> Diphosphate + dTDP-glucose (R02328, EC 2.7.7.24). Catalysed by glucose-1-phosphate thymidylyltransferase: rfbA (HEP87_33445).
- 1,4-beta-D-Xylan => D-Xylose. D-Xylose + 1,4-beta-D-Xylan <=> 1,4-beta-D-Xylan + H2O (R01433, EC 3.2.1.37). Catalysed by xylan 1,4-beta-xylosidase: HEP87_46865.
- Arabinan => L-Arabinose. Arabinan + H2O <=> Arabinan + L-Arabinose (R01762, EC 3.2.1.55). Catalysed by alpha-L-arabinofuranosidase: HEP87_18870; non-reducing end alpha-L-arabinofuranosidase: HEP87_17995.
- GDP-mannose => GDP-D-mannuronate. GDP-mannose + H2O + 2 NAD+ <=> GDP-D-mannuronate + 2 NADH + 2 H+ (R00880, EC 1.1.1.132). Catalysed by GDP-mannose 6-dehydrogenase: HEP87_38640.
- D-Fructose => D-Fructose 6-phosphate. ATP + D-Fructose <=> ADP + D-Fructose 6-phosphate (R00760, EC 2.7.1.4). Catalysed by fructokinase: HEP87_15600, HEP87_40330.
- D-Glucose => alpha-D-Glucose 6-phosphate. Protein N(pi)-phospho-L-histidine + D-Glucose <=> Protein histidine + alpha-D-Glucose 6-phosphate (R02738, EC 2.7.1.199). Catalysed by sugar PTS system EIIA component: HEP87_11940.

Modules complete in this genome
- UDP-Glc biosynthesis, Glc => UDP-Glc (M00549)
- UDP-Gal biosynthesis, Gal => UDP-Gal (M00554)
- UDP-GlcNAc biosynthesis, prokaryotes, Fru-6P => UDP-GlcNAc (M00909)
- UDP-MurNAc biosynthesis, Fru-6P => UDP-MurNAc (M00995)
- GDP-Man biosynthesis, Fru-6P => GDP-Man (M01000)
